One subsystem of AGORA2 Escherichia coli 10 0833, a genome-scale metabolic model of Escherichia coli 10 0833, version 2.01: 184 reactions and 5 genes (part 2 of 2).

95. M1 Glucuronide beta-glucuronidase
   M1 Glucuronide + Water => D-glucuronate + Gemfibrozil M1 (4-Ring Hydroxylated Metabolite) + proton  (cytosol)
   Genes: 1005466.3.2199_56.peg or 1005466.3.2200_56.peg

96. glucuronide-thiomethyl-acetaminophen conjugate beta-glucuronidase
   glucuronide-thiomethyl-acetaminophen conjugate + Water => D-glucuronate + thiomethyl-conjugate-acetaminophen  (cytosol)
   Genes: 1005466.3.2199_56.peg or 1005466.3.2200_56.peg

97. H+/K+ Gastric/Non-Gastric P-ATPase And ABC ATPase, periplasmatic, EC 3.6.3.10, 3.6.3.12
   ATP [cytosol] + Water [cytosol] + potassium [periplasm] => ADP [cytosol] + proton [periplasm] + potassium [cytosol] + hydrogenphosphate [cytosol]

98. Hesperetin 3 7-Diglucuronide beta-glucuronidase
   Water + Hesperetin 3,7-Diglucuronide => D-glucuronate + Hesperetin 7-O-Glucuronide (Aglycone Of Hesperidin)  (cytosol)
   Genes: 1005466.3.2199_56.peg or 1005466.3.2200_56.peg

99. Hesperetin 7-O-Glucuronide (Aglycone Of Hesperidin) beta-glucuronidase
   Water + Hesperetin 7-O-Glucuronide (Aglycone Of Hesperidin) => D-glucuronate + Hesperetin  (cytosol)
   Genes: 1005466.3.2199_56.peg or 1005466.3.2200_56.peg

100. Hesperetin 3 7-Diglucuronide beta-glucuronidase
   Water + Hesperetin 3,7-Diglucuronide => D-glucuronate + Hesperetin 3-O-Glucuronide (Aglycone Of Hesperidin)  (cytosol)
   Genes: 1005466.3.2199_56.peg or 1005466.3.2200_56.peg

101. Hesperetin 3-O-Glucuronide (Aglycone Of Hesperidin) beta-glucuronidase
   Water + Hesperetin 3-O-Glucuronide (Aglycone Of Hesperidin) => D-glucuronate + Hesperetin  (cytosol)
   Genes: 1005466.3.2199_56.peg or 1005466.3.2200_56.peg

102. Hesperetin 3-O-Glucuronide 7-Sulfate beta-glucuronidase
   Water + Hesperetin 3-O-Glucuronide 7-Sulfate => D-glucuronate + proton + Hesperetin 7-O-Sulfate  (cytosol)
   Genes: 1005466.3.2199_56.peg or 1005466.3.2200_56.peg

103. Hesperetin 7-O-Glucuronide 3-Sulfate beta-glucuronidase
   Water + Hesperetin 7-O-Glucuronide 3-Sulfate => D-glucuronate + proton + Hesperetin 3-O-Sulfate  (cytosol)
   Genes: 1005466.3.2199_56.peg or 1005466.3.2200_56.peg

104. ibuprofen acyl glucuronide beta-glucuronidase
   Water + ibuprofen acyl glucuronide => D-glucuronate + proton + ibuprofen-S  (cytosol)
   Genes: 1005466.3.2199_56.peg or 1005466.3.2200_56.peg

105. Indomethacin Glucuronide beta-glucuronidase
   Water + Indomethacin Glucuronide => D-glucuronate + proton + Indomethacin  (cytosol)
   Genes: 1005466.3.2199_56.peg or 1005466.3.2200_56.peg

106. Indanyl Glucuronide M1 beta-glucuronidase
   Water + Indanyl Glucuronide M1 => D-glucuronate + proton + Indinavir  (cytosol)
   Genes: 1005466.3.2199_56.peg or 1005466.3.2200_56.peg

107. 5-aminosalicylic acid acetylation
   Acetyl-CoA + Isoniazid <=> N-Acetylisoniazid + Coenzyme A  (cytosol)
   Genes: 1005466.3.4535_48.peg or 1005466.3.4536_48.peg

108. Isosorbide 5-Mononitrate 2-Beta-D-Glucuronide beta-glucuronidase
   Water + Isosorbide 5-Mononitrate 2-Beta-D-Glucuronide => D-glucuronate + Isosorbide 5-Mononitrate  (cytosol)
   Genes: 1005466.3.2199_56.peg or 1005466.3.2200_56.peg

109. Ketoprofen Glucuronide beta-glucuronidase
   Water + Ketoprofen Glucuronide => D-glucuronate + proton + Ketoprofen (2-(3-Benzoylphenyl)Propionic Acid)  (cytosol)
   Genes: 1005466.3.2199_56.peg or 1005466.3.2200_56.peg

110. Losartan-N1-glucuronide beta-glucuronidase
   Water + Losartan-N1-glucuronide => D-glucuronate + proton + Losartan  (cytosol)
   Genes: 1005466.3.2199_56.peg or 1005466.3.2200_56.peg

111. Losartan-M4 (glucuronide derivative) beta-glucuronidase
   Water + Losartan-M4 (glucuronide derivative) => D-glucuronate + proton + Losartan-E3174/ losartan-M6  (cytosol)
   Genes: 1005466.3.2199_56.peg or 1005466.3.2200_56.peg

112. Losartan-N2-glucuronide / Losartan-M7 beta-glucuronidase
   Water + Losartan-N2-glucuronide / Losartan-M7 => D-glucuronate + proton + Losartan  (cytosol)
   Genes: 1005466.3.2199_56.peg or 1005466.3.2200_56.peg

113. Midazolam-glucuronide beta-glucuronidase
   Water + Midazolam-Glucuronide => D-glucuronate + proton + Midazolam  (cytosol)
   Genes: 1005466.3.2199_56.peg or 1005466.3.2200_56.peg

114. Midazolam Glucuronide beta-glucuronidase
   Water + Midazolam Glucuronide => D-glucuronate + Midazolam  (cytosol)
   Genes: 1005466.3.2199_56.peg or 1005466.3.2200_56.peg

115. Misonidazole Glucuronide beta-glucuronidase
   Water + Misonidazole Glucuronide => D-glucuronate + Misonidazole  (cytosol)
   Genes: 1005466.3.2199_56.peg or 1005466.3.2200_56.peg

116. Morphine 3-Glucuronide beta-glucuronidase
   Water + Morphine 3-Glucuronide => D-glucuronate + proton + Morphine  (cytosol)
   Genes: 1005466.3.2199_56.peg or 1005466.3.2200_56.peg

117. Morphine 6-Glucuronide beta-glucuronidase
   Water + Morphine 6-Glucuronide => D-glucuronate + proton + Morphine  (cytosol)
   Genes: 1005466.3.2199_56.peg or 1005466.3.2200_56.peg

118. Metronidazole Beta-D-Glucuronide beta-glucuronidase
   Water + Metronidazole Beta-D-Glucuronide => D-glucuronate + Metronidazole  (cytosol)
   Genes: 1005466.3.2199_56.peg or 1005466.3.2200_56.peg

119. Nisoldipine (M5) Glucuronide beta-glucuronidase
   Water + Nisoldipine (M5) Glucuronide => D-glucuronate + proton + Nisoldipine (M5)  (cytosol)
   Genes: 1005466.3.2199_56.peg or 1005466.3.2200_56.peg

120. Norverapamil Glucuronide beta-glucuronidase
   Water + proton + Norverapamil Glucuronide => D-glucuronate + Norverapamil  (cytosol)
   Genes: 1005466.3.2199_56.peg or 1005466.3.2200_56.peg

121. beta-glucuronidase reaction product export Norverapamil, periplasmatic
   Norverapamil [cytosol] => Norverapamil [periplasm]

122. Nitrazepam Microbiota nitroreduction, periplasmatic
   3 proton [periplasm] + 3 Nicotinamide adenine dinucleotide phosphate - reduced [cytosol] + Nitrazepam, Benzalin, Neozepam [periplasm] <=> 7-Amino Nitrozepam [periplasm] + 2 Water [periplasm] + 3 Nicotinamide adenine dinucleotide phosphate [cytosol]

123. N-Hydroxylated Phenacetin Glucuronide beta-glucuronidase
   N-Hydroxylated Phenacetin Glucuronide + Water => N-Hydroxylated Phenacetin + D-glucuronate  (cytosol)
   Genes: 1005466.3.2199_56.peg or 1005466.3.2200_56.peg

124. O-Desmethylepigalantamine Glucuronide beta-glucuronidase
   Water + O-Desmethylepigalantamine Glucuronide => D-glucuronate + O-Desmethylepigalantamine  (cytosol)
   Genes: 1005466.3.2199_56.peg or 1005466.3.2200_56.peg

125. O-Desmethylgalantamine Glucuronide beta-glucuronidase
   Water + O-Desmethylgalantamine Glucuronide => D-glucuronate + O-Desmethylgalantamine  (cytosol)
   Genes: 1005466.3.2199_56.peg or 1005466.3.2200_56.peg

126. Etravarine Monohydroxylated Glucuronide (M7) beta-glucuronidase
   Water + Etravarine Monohydroxylated Glucuronide (M7) => D-glucuronate + proton + Etravarine Monohydroxylated (M1, M2, M3)  (cytosol)
   Genes: 1005466.3.2199_56.peg or 1005466.3.2200_56.peg

127. Phenobarbital O-Glucuronide beta-glucuronidase
   Water + Phenobarbital O-Glucuronide => D-glucuronate + P-Hydroxyphenobarbital  (cytosol)
   Genes: 1005466.3.2199_56.peg or 1005466.3.2200_56.peg

128. 3-(3-Hydroxyphenyl)Propionate Glucuronide beta-glucuronidase
   Water + 3-(3-Hydroxyphenyl)Propionate Glucuronide => D-glucuronate + p-hydroxyphenylpropionic acid  (cytosol)
   Genes: 1005466.3.2199_56.peg or 1005466.3.2200_56.peg

129. Phenacetin Glucuronide beta-glucuronidase
   Water + Phenacetin Glucuronide => N-Hydroxylated Phenacetin + D-glucuronate  (cytosol)
   Genes: 1005466.3.2199_56.peg or 1005466.3.2200_56.peg

130. Probenecid Acyl Beta-D-Glucuronide beta-glucuronidase
   Water + Probenecid Acyl Beta-D-Glucuronide => D-glucuronate + proton + Probenecid  (cytosol)
   Genes: 1005466.3.2199_56.peg or 1005466.3.2200_56.peg

131. Prontosil Glucuronide beta-glucuronidase
   Water + Prontosil Glucuronide => D-glucuronate + Prontosil  (cytosol)
   Genes: 1005466.3.2199_56.peg or 1005466.3.2200_56.peg

132. Propranolol Glucuronide beta-glucuronidase
   Water + Propranolol Glucuronide => D-glucuronate + Propranolol  (cytosol)
   Genes: 1005466.3.2199_56.peg or 1005466.3.2200_56.peg

133. Paroxetine Mii Glucuronide beta-glucuronidase
   Water + Paroxetine Mii Glucuronide => D-glucuronate + proton + Paroxetine Mii  (cytosol)
   Genes: 1005466.3.2199_56.peg or 1005466.3.2200_56.peg

134. Paroxetine Mi Glucuronide beta-glucuronidase
   Water + Paroxetine Mi Glucuronide => D-glucuronate + proton + Paroxetine Mi  (cytosol)
   Genes: 1005466.3.2199_56.peg or 1005466.3.2200_56.peg

135. pitavastatin-glucuronide beta-glucuronidase
   2 Water + pitavastatin-glucuronide => 2 D-glucuronate + 2 proton + pitavastatin  (cytosol)
   Genes: 1005466.3.2199_56.peg or 1005466.3.2200_56.peg

136. pravastatin glucuronide beta-glucuronidase
   Water + pravastatin glucuronide => D-glucuronate + pravastatin  (cytosol)
   Genes: 1005466.3.2199_56.peg or 1005466.3.2200_56.peg

137. Lactam N-Glucuronide Of R406 beta-glucuronidase
   Water + Lactam N-Glucuronide Of R406 => D-glucuronate + proton + R406  (cytosol)
   Genes: 1005466.3.2199_56.peg or 1005466.3.2200_56.peg

138. Glucuronide R529 beta-glucuronidase
   Water + Glucuronide R529 => D-glucuronate + proton + R529  (cytosol)
   Genes: 1005466.3.2199_56.peg or 1005466.3.2200_56.peg

139. Regorafenib-glucuronide beta-glucuronidase
   Water + regorafenib-N-ß-glucuronide => D-glucuronate + proton + Regorafenib  (cytosol)
   Genes: 1005466.3.2199_56.peg or 1005466.3.2200_56.peg

140. Repaglinide Acyl-Beta-D-Glucuronide beta-glucuronidase
   Water + Repaglinide Acyl-Beta-D-Glucuronide => D-glucuronate + proton + Repaglinide  (cytosol)
   Genes: 1005466.3.2199_56.peg or 1005466.3.2200_56.peg

141. SKF 104557 Carbamyl Glucuronide beta-glucuronidase
   Water + SKF 104557 Carbamyl Glucuronide => Carbon dioxide + D-glucuronate + proton + SKF 104557 (N-Despropyl Ropinirole)  (cytosol)
   Genes: 1005466.3.2199_56.peg or 1005466.3.2200_56.peg

142. SKF 96990 Glucuronide beta-glucuronidase
   Water + SKF 96990 Glucuronide => D-glucuronate + SKF 96990  (cytosol)
   Genes: 1005466.3.2199_56.peg or 1005466.3.2200_56.peg

143. SKF 89124 Glucuronide beta-glucuronidase
   Water + SKF 89124 Glucuronide => D-glucuronate + Hydroxy Ropinirole  (cytosol)
   Genes: 1005466.3.2199_56.peg or 1005466.3.2200_56.peg

144. rosuvastatin-glucuronide beta-glucuronidase
   2 Water + rosuvastatin-glucuronide => 2 D-glucuronate + 2 proton + rosuvastatin  (cytosol)
   Genes: 1005466.3.2199_56.peg or 1005466.3.2200_56.peg

145. R-6-Hydroxywarfarin Glucuronate beta-glucuronidase
   R-6-Hydroxywarfarin Glucuronate + Water => R-6-Hydroxywarfarin + D-glucuronate + 2 proton  (cytosol)
   Genes: 1005466.3.2199_56.peg or 1005466.3.2200_56.peg

146. R-7-Hydroxy Warfarin Glucuronate beta-glucuronidase
   R-7-Hydroxy Warfarin Glucuronate + Water => R-7-Hydroxywarfarin + D-glucuronate + 2 proton  (cytosol)
   Genes: 1005466.3.2199_56.peg or 1005466.3.2200_56.peg

147. R-8-Hydroxywarfarin Glucuronate beta-glucuronidase
   R-8-Hydroxywarfarin Glucuronate + Water => R-8-Hydroxywarfarin + D-glucuronate + 2 proton  (cytosol)
   Genes: 1005466.3.2199_56.peg or 1005466.3.2200_56.peg

148. SCH 488128 beta-glucuronidase
   Water + SCH 488128 => Ezetimibe + D-glucuronate  (cytosol)
   Genes: 1005466.3.2199_56.peg or 1005466.3.2200_56.peg

149. SCH 57871 Glucuronide beta-glucuronidase
   Water + SCH 57871 Glucuronide => D-glucuronate + SCH 57871  (cytosol)
   Genes: 1005466.3.2199_56.peg or 1005466.3.2200_56.peg

150. Selenate reductase (2-demethylmenaquinone), periplasmatic
   2-Demethylmenaquinol 8 [cytosol] + selenate [periplasm] => 2-Demethylmenaquinone 8 [cytosol] + Water [periplasm] + selenite [periplasm]

151. Selenate reductase (Menaquinol), periplasmatic
   Menaquinol 8 [cytosol] + selenate [periplasm] => Water [periplasm] + Menaquinone 8 [cytosol] + selenite [periplasm]

152. Nw 1689 Acyl Glucuronide beta-glucuronidase
   Water + Nw 1689 Acyl Glucuronide => D-glucuronate + proton + Nw 1689 (N-Dealkylated Safinamide)  (cytosol)
   Genes: 1005466.3.2199_56.peg or 1005466.3.2200_56.peg

153. Sulfathiazole Glucuronide beta-glucuronidase
   Water + Sulfathiazole Glucuronide => D-glucuronate + Sulfathiazole  (cytosol)
   Genes: 1005466.3.2199_56.peg or 1005466.3.2200_56.peg

154. simvastatin-acyl-glucuronide beta-glucuronidase
   Water + simvastatin-acyl-glucuronide => D-glucuronate + proton + simvastatin dihydroxy acid form  (cytosol)
   Genes: 1005466.3.2199_56.peg or 1005466.3.2200_56.peg

155. 2-Sulfamoylacetylphenol Glucuronide beta-glucuronidase
   Water + 2-Sulfamoylacetylphenol Glucuronide => D-glucuronate + proton + 2-Sulfamoylacetylphenol  (cytosol)
   Genes: 1005466.3.2199_56.peg or 1005466.3.2200_56.peg

156. SN38 glucuronide beta-glucuronidase
   Water + SN38 glucuronide => D-glucuronate + proton + SN-38  (cytosol)
   Genes: 1005466.3.2199_56.peg or 1005466.3.2200_56.peg

157. Sulfinpyrazone Glucuronide beta-glucuronidase
   Water + Sulfinpyrazone Glucuronide => D-glucuronate + Sulfinpyrazone  (cytosol)
   Genes: 1005466.3.2199_56.peg or 1005466.3.2200_56.peg

158. Sulfinpyrazone Sulfone Glucuronide beta-glucuronidase
   Water + Sulfinpyrazone Sulfone Glucuronide => D-glucuronate + Sulfinpyrazone Sulfone  (cytosol)
   Genes: 1005466.3.2199_56.peg or 1005466.3.2200_56.peg

159. Sitagliptin M3 (Ether Glucuronide Conjugate Of A Hydroxylated Derivative) beta-glucuronidase
   Water + Sitagliptin M3 (Ether Glucuronide Conjugate Of A Hydroxylated Derivative) => D-glucuronate + Sitagliptin  (cytosol)
   Genes: 1005466.3.2199_56.peg or 1005466.3.2200_56.peg

160. Sitagliptin M4 (N-Carbomyl Glucuronide Conjugate) beta-glucuronidase
   Water + proton + Sitagliptin M4 (N-Carbomyl Glucuronide Conjugate) => Carbon dioxide + D-glucuronate + Sitagliptin  (cytosol)
   Genes: 1005466.3.2199_56.peg or 1005466.3.2200_56.peg

161. S-4-Hydroxywarfarin Glucuronate beta-glucuronidase
   S-4-Hydroxywarfarin Glucuronate + Water => S-4-Hydroxywarfarin + D-glucuronate + 2 proton  (cytosol)
   Genes: 1005466.3.2199_56.peg or 1005466.3.2200_56.peg

162. S-6-Hydroxywarfarin Glucuronate beta-glucuronidase
   S-6-Hydroxywarfarin Glucuronate + Water => S-6-Hydroxywarfarin + D-glucuronate + 2 proton  (cytosol)
   Genes: 1005466.3.2199_56.peg or 1005466.3.2200_56.peg

163. N-(2-Methyl-3-Chlorophenyl)-Anthranilic Acid beta-glucuronidase
   Water + N-(2-Methyl-3-Chlorophenyl)-Anthranilic Acid => D-glucuronate + proton + Tolfenamic Acid  (cytosol)
   Genes: 1005466.3.2199_56.peg or 1005466.3.2200_56.peg

164. Troglitazone Glucuronide beta-glucuronidase
   Water + Troglitazone Glucuronide => D-glucuronate + Troglitazone  (cytosol)
   Genes: 1005466.3.2199_56.peg or 1005466.3.2200_56.peg

165. NAD(P) transhydrogenase, periplasmatic, EC 1.6.1.1
   2 proton [periplasm] + Nicotinamide adenine dinucleotide - reduced [cytosol] + Nicotinamide adenine dinucleotide phosphate [cytosol] => 2 proton [cytosol] + Nicotinamide adenine dinucleotide [cytosol] + Nicotinamide adenine dinucleotide phosphate - reduced [cytosol]

166. N-(2-Hydroxymethyl-3-Chlorophenyl)-Anthranilic Acid beta-glucuronidase
   Water + N-(2-Hydroxymethyl-3-Chlorophenyl)-Anthranilic Acid => D-glucuronate + proton + Tolfenamic Acid 2  (cytosol)
   Genes: 1005466.3.2199_56.peg or 1005466.3.2200_56.peg

167. N-(2-Hydroxymethyl-3-Chloro-4-Hydroxyphenyl)-Anthranilic Acid beta-glucuronidase
   Water + N-(2-Hydroxymethyl-3-Chloro-4-Hydroxyphenyl)-Anthranilic Acid => D-glucuronate + proton + Tolfenamic Acid 2A  (cytosol)
   Genes: 1005466.3.2199_56.peg or 1005466.3.2200_56.peg

168. N-(2-Formyl-3-Chlorophenyl) Anthranilic Acid beta-glucuronidase
   Water + N-(2-Formyl-3-Chlorophenyl) Anthranilic Acid => D-glucuronate + proton + Tolfenamic Acid 3  (cytosol)
   Genes: 1005466.3.2199_56.peg or 1005466.3.2200_56.peg

169. Tolfenamic Acid M4A beta-glucuronidase
   Water + Tolfenamic Acid M4A => D-glucuronate + proton + Tolfenamic Acid 1A  (cytosol)
   Genes: 1005466.3.2199_56.peg or 1005466.3.2200_56.peg

170. N-(2-Methyl-3- Chloro-4-Hydroxyphenyl)-Anthranilic Acid beta-glucuronidase
   Water + N-(2-Methyl-3- Chloro-4-Hydroxyphenyl)-Anthranilic Acid => D-glucuronate + proton + Tolfenamic Acid 1A  (cytosol)
   Genes: 1005466.3.2199_56.peg or 1005466.3.2200_56.peg

171. Tolfenamic Acid M5A beta-glucuronidase
   Water + Tolfenamic Acid M5A => D-glucuronate + Tolfenamic Acid 1B  (cytosol)
   Genes: 1005466.3.2199_56.peg or 1005466.3.2200_56.peg

172. Tolfenamic Acid M5B beta-glucuronidase
   Water + Tolfenamic Acid M5B => D-glucuronate + N-(2-Methyl-3-Chloro-5-Hydroxyphenyl)-Anthranilic Acid  (cytosol)
   Genes: 1005466.3.2199_56.peg or 1005466.3.2200_56.peg

173. N-(2-Methyl-3-Chloro-5-Hydroxyphenyl)-Anthranilic Acid beta-glucuronidase
   Water + N-(2-Methyl-3-Chloro-5-Hydroxyphenyl)-Anthranilic Acid => D-glucuronate + proton + Tolfenamic Acid 1B  (cytosol)
   Genes: 1005466.3.2199_56.peg or 1005466.3.2200_56.peg

174. N-(2-Carboxy-3-Chlorophenyl)-Anthranilic Acid beta-glucuronidase
   Water + N-(2-Carboxy-3-Chlorophenyl)-Anthranilic Acid => D-glucuronate + proton + Tolfenamic Acid 4  (cytosol)
   Genes: 1005466.3.2199_56.peg or 1005466.3.2200_56.peg

175. N-(2-Methyl-3-Chloro-4-Metoxyphenyl)-Anthranilic Acid beta-glucuronidase
   Water + N-(2-Methyl-3-Chloro-4-Metoxyphenyl)-Anthranilic Acid => D-glucuronate + proton + Tolfenamic Acid 1X  (cytosol)
   Genes: 1005466.3.2199_56.peg or 1005466.3.2200_56.peg

176. Telmisartan Glucuronide beta-glucuronidase
   Water + Telmisartan Glucuronide => D-glucuronate + proton + Telmisartan  (cytosol)
   Genes: 1005466.3.2199_56.peg or 1005466.3.2200_56.peg

177. Tolcapone N-Acetyl Amino Glucuronide beta-glucuronidase
   Water + Tolcapone N-Acetyl Amino Glucuronide => D-glucuronate + Tolcapone N-Acetyl Amino Metabolite  (cytosol)
   Genes: 1005466.3.2199_56.peg or 1005466.3.2200_56.peg

178. Tolcapone Amine Glucuronide beta-glucuronidase
   Water + Tolcapone Amine Glucuronide => D-glucuronate + Tolcapone Amine Derivative  (cytosol)
   Genes: 1005466.3.2199_56.peg or 1005466.3.2200_56.peg

179. Tolcapone 3-Beta-D-Glucuronide beta-glucuronidase
   Water + Tolcapone 3-Beta-D-Glucuronide => D-glucuronate + Tolcapone  (cytosol)
   Genes: 1005466.3.2199_56.peg or 1005466.3.2200_56.peg

180. Tempol 1-O-Glucuronide And 4-O-Glucoside beta-glucuronidase
   Water + Tempol 1-O-Glucuronide And 4-O-Glucoside => D-glucuronate + proton + Tempol 4-O-Glucoside  (cytosol)
   Genes: 1005466.3.2199_56.peg or 1005466.3.2200_56.peg

181. Tempol 4-O-Glucuronide beta-glucuronidase
   Water + Tempol 4-O-Glucuronide => D-glucuronate + proton + Tempol Hydroxylamine  (cytosol)
   Genes: 1005466.3.2199_56.peg or 1005466.3.2200_56.peg

182. thiomethyl-sulphoxide-acetaminophen-glucuronide beta-glucuronidase
   Water + thiomethyl-sulphoxide-acetaminophen-glucuronide => D-glucuronate + thiomethyl-sulphoxide-conjugate-acetaminophen  (cytosol)
   Genes: 1005466.3.2199_56.peg or 1005466.3.2200_56.peg

183. Eltrombopag M3 (Glucuronide Conjugate) beta-glucuronidase
   2 S-Adenosyl-L-homocysteine + Eltrombopag M3 (Glucuronide Conjugate) + 4 proton + 2 Nicotinamide adenine dinucleotide - reduced => 2 S-Adenosyl-L-methionine + D-glucuronate + 2 Nicotinamide adenine dinucleotide + Sb-611855 (Intermediate Of M3)  (cytosol)
   Genes: 1005466.3.2199_56.peg or 1005466.3.2200_56.peg

184. glucuronide-conjugate of 3-methoxy-acetaminophen beta-glucuronidase
   S-Adenosyl-L-methionine + glucuronide-conjugate of 3-methoxy-acetaminophen + Water => 3-methoxy-acetaminophen + S-Adenosyl-L-homocysteine + D-glucuronate + proton  (cytosol)
   Genes: 1005466.3.2199_56.peg or 1005466.3.2200_56.peg

Subsystem: Drug metabolism